1655.52 (emmamglass/PATHGENN): Drug metabolism - cytochrome P450
Organism: Actinomyces naeslundii
4 reactions and 4 genes.
The model file names no subsystems; reactions are grouped by the subsystem or pathway that their identifiers have in BiGG, VMH, KEGG or MetaCyc, so a group may be only a fragment of its pathway.
Identifiers like blo:BL1090 are KEGG genes, often of other species, which seem to stand in for this genome's matching genes.

- 2-Phenyl-1,3-propanediol monocarbamate + NAD ⇌ 3-Carbamoyl-2-phenylpropionaldehyde + NADH + H+ in the cytosol. 2-phenyl-1,3-propanediol monocarbamate:NAD+ oxidoreductase (EC 1.1.1.1), encoded by blo:BL1090 or ret:RHE_CH00460 or reh:H16_B1699.
- 4-Hydroxy-5-phenyltetrahydro-1,3-oxazin-2-one + NAD → 5-Phenyl-1,3-oxazinane-2,4-dione + NADH + H+ in the cytosol. 4-hydroxy-5-phenyltetrahydro-1,3-oxazin-2-one:NAD+ oxidoreductase (EC 1.1.1.1), encoded by blo:BL1090 or ret:RHE_CH00460 or reh:H16_B1699.
- Aldophosphamide + NADH + H+ ⇌ Alcophosphamide + NAD in the cytosol. alcophosphamide:NAD+ oxidoreductase (EC 1.1.1.1), encoded by blo:BL1090 or ret:RHE_CH00460 or reh:H16_B1699.
- GSH + Aldophosphamide ⇌ 4-Glutathionyl cyclophosphamide + H2O in the cytosol. 4-Glutathionyl Cyclophosphamide Hydrolase (EC 2.5.1.18), encoded by rsy:RSUY_14130.

Genes: blo:BL1090, ret:RHE_CH00460, reh:H16_B1699, rsy:RSUY_14130